Transport, extracellular in Rhodococcus erythropolis PR4 (part 2 of 2)
Subsystem of AGORA2 Rhodococcus erythropolis PR4, a genome-scale metabolic model of Rhodococcus erythropolis PR4, version 2.01. It holds 183 reactions and 168 genes.

85. glutathione transport (GTHRDt2)
   Reduced glutathione [extracellular space] => Reduced glutathione [cytosol]

86. guanine transport in via proton symport (GUAt2)
   Guanine [extracellular space] + proton [extracellular space] => Guanine [cytosol] + proton [cytosol]

87. H2O Transport via Diffusion (H2Ot)
   Water [extracellular space] <=> Water [cytosol]

88. h2s transport (diffusion) (H2St)
   Hydrogen sulfide [extracellular space] <=> Hydrogen sulfide [cytosol]

89. Heme transport via ABC system (HEMEti), EC 3.6.3.41
   ATP [cytosol] + Water [cytosol] + Protoheme [extracellular space] => ADP [cytosol] + proton [cytosol] + Protoheme [cytosol] + hydrogenphosphate [cytosol]

90. hexanesulfonate transport via ABC system (HEXSabc)
   ATP [cytosol] + Water [cytosol] + hexanesulfonate [extracellular space] => ADP [cytosol] + proton [cytosol] + hexanesulfonate [cytosol] + hydrogenphosphate [cytosol]
   Genes: (g.461.peg.6317 or g.461.peg.6497) and (g.461.peg.6373 or g.461.peg.6101) and (g.461.peg.6286 or g.461.peg.1950)

91. Mercury (Hg+2) ABC transporter (HG2abc)
   ATP [cytosol] + Water [cytosol] + Hg2+ [cytosol] => ADP [cytosol] + proton [cytosol] + Hg2+ [extracellular space] + hydrogenphosphate [cytosol]
   Genes: g.461.peg.1397

92. Hypoxanthine Transport (HYXNt)
   Hypoxanthine [extracellular space] <=> Hypoxanthine [cytosol]
   Genes: g.461.peg.4466

93. L-isoleucine transport via ABC system (ILEabc)
   ATP [cytosol] + Water [cytosol] + L-isoleucine [extracellular space] => ADP [cytosol] + proton [cytosol] + L-isoleucine [cytosol] + hydrogenphosphate [cytosol]
   Genes: 234621.6.2046_22.peg or 234621.6.2047_23.peg or 234621.6.2048_26.peg or 234621.6.2049_25.peg or 234621.6.2050_24.peg or 234621.6.2179_22.peg or 234621.6.2180_25.peg or 234621.6.2181_24.peg or 234621.6.3830_23.peg or 234621.6.3831_26.peg or 234621.6.3832_25.peg or 234621.6.3833_24.peg or 234621.6.3834_22.peg or 234621.6.5035_22.peg or 234621.6.5036_26.peg or 234621.6.5037_23.peg or 234621.6.5038_24.peg or 234621.6.5039_25.peg

94. Inulin import through ABC transport system (INULINabc)
   ATP [cytosol] + Water [cytosol] + Chicory inulin [extracellular space] => ADP [cytosol] + proton [cytosol] + Chicory inulin [cytosol] + hydrogenphosphate [cytosol]

95. isethionate transport via ABC system (ISETACabc)
   ATP [cytosol] + Water [cytosol] + Isethionic acid [extracellular space] => ADP [cytosol] + proton [cytosol] + Isethionic acid [cytosol] + hydrogenphosphate [cytosol]
   Genes: (g.461.peg.6317 or g.461.peg.6497) and (g.461.peg.1950 or g.461.peg.6286) and (g.461.peg.6101 or g.461.peg.6373)

96. L-cysteate transport via ABC system (LCYSTabc)
   L-cysteate(1-) [extracellular space] + ATP [cytosol] + Water [cytosol] => L-cysteate(1-) [cytosol] + ADP [cytosol] + proton [cytosol] + hydrogenphosphate [cytosol]
   Genes: (g.461.peg.6317 or g.461.peg.6497) and (g.461.peg.6286 or g.461.peg.1950) and (g.461.peg.6373 or g.461.peg.6101)

97. L-leucine transport via ABC system (LEUabc)
   ATP [cytosol] + Water [cytosol] + L-leucine [extracellular space] => ADP [cytosol] + proton [cytosol] + L-leucine [cytosol] + hydrogenphosphate [cytosol]
   Genes: 234621.6.2046_22.peg or 234621.6.2047_23.peg or 234621.6.2048_26.peg or 234621.6.2049_25.peg or 234621.6.2050_24.peg or 234621.6.2179_22.peg or 234621.6.2180_25.peg or 234621.6.2181_24.peg or 234621.6.3830_23.peg or 234621.6.3831_26.peg or 234621.6.3832_25.peg or 234621.6.3833_24.peg or 234621.6.3834_22.peg or 234621.6.5035_22.peg or 234621.6.5036_26.peg or 234621.6.5037_23.peg or 234621.6.5038_24.peg or 234621.6.5039_25.peg

98. L-kynurenine transport in via proton symport reversible (LKYNRt2r)
   L-kynurenine [extracellular space] + proton [extracellular space] <=> L-kynurenine [cytosol] + proton [cytosol]

99. L-lysine transport out via proton antiport reversible (LYSt3r)
   proton [extracellular space] + L-lysine [cytosol] <=> proton [cytosol] + L-lysine [extracellular space]
   Genes: g.461.peg.5504

100. L-Lactate Reversible Transport via Proton Symport (L_LACt2r)
   proton [extracellular space] + L-lactate [extracellular space] <=> proton [cytosol] + L-lactate [cytosol]

101. na1[c]/malate symporter (MALNAt)
   L-malate [extracellular space] + Sodium [extracellular space] <=> L-malate [cytosol] + Sodium [cytosol]
   Genes: g.461.peg.5157

102. maltohexaose transport via ABC system (MALTHXabc)
   ATP [cytosol] + Water [cytosol] + Maltohexaose [extracellular space] => ADP [cytosol] + proton [cytosol] + Maltohexaose [cytosol] + hydrogenphosphate [cytosol]
   Genes: g.461.peg.6353 or g.461.peg.6561 or (g.461.peg.6461 or g.461.peg.4702)

103. Maltotriose transport via ABC system (MALTTRabc), EC 3.6.3
   ATP [cytosol] + Water [cytosol] + maltotriose [extracellular space] => ADP [cytosol] + proton [cytosol] + maltotriose [cytosol] + hydrogenphosphate [cytosol]
   Genes: unknown gene and (g.461.peg.4702 or g.461.peg.6461) and g.461.peg.6561 and g.461.peg.6353

104. maltose transport via ABC system (MALTabc), EC 3.6.3.19
   ATP [cytosol] + Water [cytosol] + Maltose [extracellular space] => ADP [cytosol] + proton [cytosol] + Maltose [cytosol] + hydrogenphosphate [cytosol]
   Genes: g.461.peg.6561 and g.461.peg.6353 and (g.461.peg.4702 or g.461.peg.6461)

105. maltose transport via PEP:Pyr PTS (MALTpts)
   Maltose [extracellular space] + Phosphoenolpyruvate [cytosol] => Maltose 6-phosphate [cytosol] + Pyruvate [cytosol]
   Genes: unknown gene and (g.461.peg.3654 or g.461.peg.2472) and unknown gene and (g.461.peg.3812 or g.461.peg.2057)

106. L malate transport in via proton symport (MALt2)
   proton [extracellular space] + L-malate [extracellular space] => proton [cytosol] + L-malate [cytosol]
   Genes: g.461.peg.5157

107. mannose transport via ABC transporter (MANabc)
   ATP [cytosol] + Water [cytosol] + D-Mannose [extracellular space] => ADP [cytosol] + proton [cytosol] + D-Mannose [cytosol] + hydrogenphosphate [cytosol]

108. D-mannose transport in via proton symport reversible (MANt2r)
   proton [extracellular space] + D-Mannose [extracellular space] <=> proton [cytosol] + D-Mannose [cytosol]
   Genes: g.461.peg.2845

109. D-mannose transport via PEP:Pyr PTS (MANpts)
   D-Mannose [extracellular space] + Phosphoenolpyruvate [cytosol] => D-Mannose 6-phosphate [cytosol] + Pyruvate [cytosol]
   Genes: unknown gene and (g.461.peg.2057 or g.461.peg.3812) and unknown gene and (g.461.peg.2472 or g.461.peg.3654) and unknown gene

110. L-methionyl-L-alanine transport via ABC system (METALAabc)
   ATP [cytosol] + Water [cytosol] + L-methionyl-L-alanine [extracellular space] => ADP [cytosol] + proton [cytosol] + L-methionyl-L-alanine [cytosol] + hydrogenphosphate [cytosol]
   Genes: (g.461.peg.4892 or g.461.peg.5664 or g.461.peg.3967) or (g.461.peg.672 or g.461.peg.6230 or g.461.peg.4597) or (g.461.peg.1191 or g.461.peg.6237 or g.461.peg.4659 or g.461.peg.4024 or g.461.peg.6525) or (g.461.peg.1765 or g.461.peg.5976 or g.461.peg.902 or g.461.peg.622)

111. D-methionine transport via ABC system (METDabc)
   ATP [cytosol] + Water [cytosol] + D-Methionine [extracellular space] => ADP [cytosol] + proton [cytosol] + D-Methionine [cytosol] + hydrogenphosphate [cytosol]
   Genes: unknown gene and g.461.peg.5852 and g.461.peg.5271

112. L-methionine S-oxide transport via ABC system (METSOX1abc)
   ATP [cytosol] + Water [cytosol] + L-Methionine Sulfoxide [extracellular space] => ADP [cytosol] + proton [cytosol] + L-Methionine Sulfoxide [cytosol] + hydrogenphosphate [cytosol]
   Genes: unknown gene and g.461.peg.5852 and g.461.peg.5271

113. L-methionine R-oxide transport via ABC system (METSOX2abc)
   ATP [cytosol] + Water [cytosol] + L-methionine-R-sulfoxide [extracellular space] => ADP [cytosol] + proton [cytosol] + L-methionine-R-sulfoxide [cytosol] + hydrogenphosphate [cytosol]
   Genes: g.461.peg.5271 and g.461.peg.5852 and unknown gene

114. L-methionine transport via ABC system (METabc)
   ATP [cytosol] + Water [cytosol] + L-methionine [extracellular space] => ADP [cytosol] + proton [cytosol] + L-methionine [cytosol] + hydrogenphosphate [cytosol]
   Genes: 234621.6.2210_23.peg or 234621.6.5638_25.peg or 234621.6.5639_23.peg or 234621.6.5640_24.peg

115. Menaquinone Secretion/ Uptake (Menaquinone 8) (MK8t)
   Menaquinone 8 [cytosol] <=> Menaquinone 8 [extracellular space]

116. mannitol transport via PEP:Pyr PTS (MNLpts)
   D-Mannitol [extracellular space] + Phosphoenolpyruvate [cytosol] => D-Mannitol 1-phosphate [cytosol] + Pyruvate [cytosol]
   Genes: unknown genes and (g.461.peg.3654 or g.461.peg.2472) and unknown gene and (g.461.peg.3812 or g.461.peg.2057)

117. manganese transport via ABC system (MNabc), EC 3.6.3.35
   ATP [cytosol] + Water [cytosol] + Mn2+ [extracellular space] => ADP [cytosol] + proton [cytosol] + Mn2+ [cytosol] + hydrogenphosphate [cytosol]
   Genes: g.461.peg.6407 and unknown gene and g.461.peg.6310 and g.461.peg.6566

118. manganese transport in via proton symport (MNt2)
   proton [extracellular space] + Mn2+ [extracellular space] => proton [cytosol] + Mn2+ [cytosol]
   Genes: g.461.peg.5025

119. MOPS transport via ABC system (MOPSabc)
   ATP [cytosol] + Water [cytosol] + 3-(n-Morpholino)Propanesulfonic Acid [extracellular space] => ADP [cytosol] + proton [cytosol] + 3-(n-Morpholino)Propanesulfonic Acid [cytosol] + hydrogenphosphate [cytosol]
   Genes: (g.461.peg.6317 or g.461.peg.6497) and (g.461.peg.6101 or g.461.peg.6373) and (g.461.peg.1950 or g.461.peg.6286)

120. methanesulfonate transport via ABC system (periplasm) (MSO3abc)
   ATP [cytosol] + Water [cytosol] + methanesulfonate [extracellular space] => ADP [cytosol] + proton [cytosol] + methanesulfonate [cytosol] + hydrogenphosphate [cytosol]
   Genes: (g.461.peg.6317 or g.461.peg.6497) and (g.461.peg.6101 or g.461.peg.6373) and (g.461.peg.6286 or g.461.peg.1950)

121. Nicotinic acid transport by proton symport reversible (NACt2r)
   proton [cytosol] + Nicotinate [cytosol] <=> proton [extracellular space] + Nicotinate [extracellular space]

122. sodium transport out via proton antiport (NAt3)
   proton [extracellular space] + Sodium [cytosol] => proton [cytosol] + Sodium [extracellular space]
   Genes: g.461.peg.6269 or (g.461.peg.4996 or g.461.peg.4995 or g.461.peg.5611) or (unknown gene and (g.461.peg.5611 or g.461.peg.4995 or g.461.peg.4996))

123. Transport of Ammonium ion (NH4tb), EC 3.2.1.18
   Ammonium [extracellular space] <=> Ammonium [cytosol]

124. nickel transport via ABC system (NIabc), EC 3.6.3.24
   ATP [cytosol] + Water [cytosol] + nickel [extracellular space] => ADP [cytosol] + proton [cytosol] + nickel [cytosol] + hydrogenphosphate [cytosol]
   Genes: g.461.peg.4476

125. nitrate transport in via proton symport (NO3t2)
   proton [extracellular space] + Nitrate [extracellular space] => proton [cytosol] + Nitrate [cytosol]
   Genes: g.461.peg.5607 or g.461.peg.3852 or g.461.peg.1647

126. O2 Transport (Diffusion) (O2t)
   O2 [extracellular space] <=> O2 [cytosol]

127. Octadecanoate transport via proton symport (OCDCAt2)
   proton [extracellular space] + octadecanoate (n-C18:0) [extracellular space] => proton [cytosol] + octadecanoate (n-C18:0) [cytosol]

128. Oxalate secretion by diffusion (OXAte)
   oxalate(2-) [cytosol] => oxalate(2-) [extracellular space]

129. phenylacetate transport in via proton symporter (PACt2r)
   proton [extracellular space] + phenylacetate [extracellular space] <=> proton [cytosol] + phenylacetate [cytosol]

130. Lead (Pb+2) ABC transporter (PBt)
   ATP [cytosol] + Water [cytosol] + Lead [cytosol] => ADP [cytosol] + proton [cytosol] + Lead [extracellular space] + hydrogenphosphate [cytosol]
   Genes: g.461.peg.1397

131. L-phenylalanine reversible transport via proton symport (PHEt2r)
   proton [extracellular space] + L-phenylalanine [extracellular space] <=> proton [cytosol] + L-phenylalanine [cytosol]
   Genes: 234621.6.6028_17.peg

132. pimelate transport via diffusion, reversible (PIMEtr)
   Pimelate [extracellular space] <=> Pimelate [cytosol]

133. phosphate transport via ABC system (PIabc), EC 3.6.3.27
   ATP [cytosol] + Water [cytosol] + hydrogenphosphate [extracellular space] => ADP [cytosol] + proton [cytosol] + 2 hydrogenphosphate [cytosol]
   Genes: (g.461.peg.4076 or g.461.peg.2040) and (g.461.peg.2807 or g.461.peg.4663) and (g.461.peg.4880 or g.461.peg.1133) and (g.461.peg.2216 or g.461.peg.4749)

134. Transport of Orthophosphate (PIt6b), EC 3.2.1.18
   proton [extracellular space] + hydrogenphosphate [extracellular space] <=> proton [cytosol] + hydrogenphosphate [cytosol]
   Genes: g.461.peg.1784 or g.461.peg.3881

135. Diphosphate exporter (PPIte)
   Diphosphate [cytosol] => Diphosphate [extracellular space]
   Genes: g.461.peg.1784 or g.461.peg.3881

136. Transport of Proline via Pat4 (PROPAT4te)
   L-proline [extracellular space] <=> L-proline [cytosol]
   Genes: g.461.peg.55 or g.461.peg.6431 or g.461.peg.371 or g.461.peg.5774 or g.461.peg.3797

137. L-proline transport via ABC system (PROabc)
   ATP [cytosol] + Water [cytosol] + L-proline [extracellular space] => ADP [cytosol] + proton [cytosol] + hydrogenphosphate [cytosol] + L-proline [cytosol]
   Genes: (g.461.peg.4157 or g.461.peg.4451) or g.461.peg.4467

138. L proline transport in via proton symport (PROt2)
   proton [extracellular space] + L-proline [extracellular space] => proton [cytosol] + L-proline [cytosol]
   Genes: g.461.peg.371 or g.461.peg.3797 or g.461.peg.5774 or g.461.peg.55 or g.461.peg.6431

139. putrescine excretion (cytosol to extracellular) (PTRCtex2)
   Putrescine [cytosol] => Putrescine [extracellular space]

140. Pyridoxamine transport via ECF transporter (PYDAMabc)
   ATP [cytosol] + Water [cytosol] + Pyridoxamine [extracellular space] => ADP [cytosol] + proton [cytosol] + hydrogenphosphate [cytosol] + Pyridoxamine [cytosol]

141. Pyridoxine transport via ECF transporter (PYDXNabc)
   ATP [cytosol] + Water [cytosol] + Pyridoxine [extracellular space] => ADP [cytosol] + proton [cytosol] + hydrogenphosphate [cytosol] + Pyridoxine [cytosol]

142. Pyridoxal transport via ECF transporter (PYDXabc)
   ATP [cytosol] + Water [cytosol] + Pyridoxal [extracellular space] => ADP [cytosol] + proton [cytosol] + hydrogenphosphate [cytosol] + Pyridoxal [cytosol]

143. salicin transport via PEP:Pyr PTS (SALCpts)
   Phosphoenolpyruvate [cytosol] + Salicin [extracellular space] => Pyruvate [cytosol] + Salicin 6-phosphate [cytosol]
   Genes: (g.461.peg.3654 or g.461.peg.2472) and (g.461.peg.2057 or g.461.peg.3812) and unknown genes

144. D sorbitol transport via PEPPyr PTS (SBTpts)
   Phosphoenolpyruvate [cytosol] + D-glucitol [extracellular space] => Pyruvate [cytosol] + D-Sorbitol 6-phosphate [cytosol]
   Genes: (g.461.peg.3654 or g.461.peg.2472) and (g.461.peg.2057 or g.461.peg.3812) and unknown genes

145. L-serine reversible transport via proton symport (SERt2r)
   proton [extracellular space] + L-serine [extracellular space] <=> proton [cytosol] + L-serine [cytosol]
   Genes: g.461.peg.4775

146. Siroheme transport via ABC system (SHEMEabc)
   ATP [cytosol] + Water [cytosol] + Siroheme [extracellular space] => ADP [cytosol] + proton [cytosol] + hydrogenphosphate [cytosol] + Siroheme [cytosol]

147. sulfate transport in via proton symport (SO4t2)
   proton [extracellular space] + sulfate [extracellular space] <=> proton [cytosol] + sulfate [cytosol]
   Genes: g.461.peg.661 or g.461.peg.1790 or g.461.peg.1098

148. spermidine transport via ABC system (SPMDabc), EC 3.6.3.31
   ATP [cytosol] + Water [cytosol] + Spermidine [extracellular space] => ADP [cytosol] + proton [cytosol] + hydrogenphosphate [cytosol] + Spermidine [cytosol]

149. Dopamine transport out via proton symport (SRTNt2)
   proton [cytosol] + Serotonin [cytosol] => proton [extracellular space] + Serotonin [extracellular space]

150. succinate transport via proton symport (SUCCt2r)
   proton [extracellular space] + Succinate [extracellular space] <=> proton [cytosol] + Succinate [cytosol]

151. sucrose transport via PEP:Pyr PTS (SUCpts), EC 2.7.1.69
   Phosphoenolpyruvate [cytosol] + Sucrose [extracellular space] => Pyruvate [cytosol] + Sucrose 6-phosphate [cytosol]
   Genes: unknown genes and (g.461.peg.2057 or g.461.peg.3812) and (g.461.peg.2472 or g.461.peg.3654)

152. sulfoacetate transport via ABC system (SULFACabc)
   ATP [cytosol] + Water [cytosol] + sulfoacetate [extracellular space] => ADP [cytosol] + proton [cytosol] + hydrogenphosphate [cytosol] + sulfoacetate [cytosol]
   Genes: (g.461.peg.6317 or g.461.peg.6497) and (g.461.peg.6101 or g.461.peg.6373) and (g.461.peg.1950 or g.461.peg.6286)

153. sulfate transport via ABC system (SULabc), EC 3.6.3.25
   ATP [cytosol] + Water [cytosol] + sulfate [extracellular space] => ADP [cytosol] + proton [cytosol] + hydrogenphosphate [cytosol] + sulfate [cytosol]
   Genes: g.461.peg.2861 or (g.461.peg.3709 and g.461.peg.3599 and g.461.peg.3861 and g.461.peg.3592)

154. taurine transport via ABC system (TAURabc), EC 3.6.3.36
   ATP [cytosol] + Water [cytosol] + Taurine [extracellular space] => ADP [cytosol] + proton [cytosol] + hydrogenphosphate [cytosol] + Taurine [cytosol]
   Genes: ((g.461.peg.6317 or g.461.peg.6497) and (g.461.peg.6101 or g.461.peg.6373) and (g.461.peg.1950 or g.461.peg.6286)) or (g.461.peg.4154 or g.461.peg.6477) or g.461.peg.4997 or g.461.peg.4026

155. thiamine transport via ABC system (THMabc)
   ATP [cytosol] + Water [cytosol] + Thiamin [extracellular space] => ADP [cytosol] + proton [cytosol] + hydrogenphosphate [cytosol] + Thiamin [cytosol]
   Genes: 234621.6.1307_23.peg or 234621.6.4543_23.peg or 234621.6.4544_24.peg or 234621.6.4545_25.peg

156. Thiamine Transport in via Proton Antiport (THMt3)
   proton [cytosol] + Thiamin [extracellular space] <=> proton [extracellular space] + Thiamin [cytosol]
   Genes: g.461.peg.6577 or g.461.peg.5943

157. trehalose transport via PEP:Pyr PTS (TREpts), EC 2.7.1.69
   Phosphoenolpyruvate [cytosol] + Trehalose [extracellular space] => Pyruvate [cytosol] + alpha,alpha-Trehalose 6-phosphate [cytosol]
   Genes: unknown gene and (g.461.peg.3812 or g.461.peg.2057) and (g.461.peg.2472 or g.461.peg.3654) and unknown gene

158. L-tryptophan reversible transport via proton symport (TRPt2r)
   proton [extracellular space] + L-tryptophan [extracellular space] <=> proton [cytosol] + L-tryptophan [cytosol]
   Genes: 234621.6.6028_17.peg

159. Tryptamine transport out via proton symport (TRYPTAt2)
   proton [cytosol] + Tryptamine [cytosol] => proton [extracellular space] + Tryptamine [extracellular space]

160. thiosulfate transport via ABC system (TSULabc), EC 3.6.3.25
   ATP [cytosol] + Water [cytosol] + thiosulfate(2-) [extracellular space] => ADP [cytosol] + proton [cytosol] + hydrogenphosphate [cytosol] + thiosulfate(2-) [cytosol]
   Genes: g.461.peg.3599 or g.461.peg.3861

161. L-tyrosine reversible transport via proton symport (TYRt2r)
   proton [extracellular space] + L-tyrosine [extracellular space] <=> proton [cytosol] + L-tyrosine [cytosol]
   Genes: 234621.6.6028_17.peg

162. uracil transport in via proton symport (URAt2)
   proton [extracellular space] + uracil [extracellular space] => proton [cytosol] + uracil [cytosol]
   Genes: (g.461.peg.5943 or g.461.peg.6577) or (g.461.peg.6089 or g.461.peg.6011)

163. Urea Transport via Facilitate Diffusion (UREAt)
   Urea [extracellular space] <=> Urea [cytosol]
   Genes: g.461.peg.6408

164. L-valine transport via ABC system (VALabc)
   ATP [cytosol] + Water [cytosol] + L-valine [extracellular space] => ADP [cytosol] + proton [cytosol] + hydrogenphosphate [cytosol] + L-valine [cytosol]
   Genes: 234621.6.2046_22.peg or 234621.6.2047_23.peg or 234621.6.2048_26.peg or 234621.6.2049_25.peg or 234621.6.2050_24.peg or 234621.6.2179_22.peg or 234621.6.2180_25.peg or 234621.6.2181_24.peg or 234621.6.3830_23.peg or 234621.6.3831_26.peg or 234621.6.3832_25.peg or 234621.6.3833_24.peg or 234621.6.3834_22.peg or 234621.6.5035_22.peg or 234621.6.5036_26.peg or 234621.6.5037_23.peg or 234621.6.5038_24.peg or 234621.6.5039_25.peg

165. xanthine transport in via proton symport (XANt2)
   proton [extracellular space] + Xanthine [extracellular space] => proton [cytosol] + Xanthine [cytosol]
   Genes: 234621.6.2604.peg

166. Postulated Transport Reaction (r1106)
   Riboflavin [extracellular space] <=> Riboflavin [cytosol]
   Genes: 234621.6.4875.peg

167. Major Facilitator (Mfs) Tcdb:2.A.18.6.3 (r1144)
   L-glutamate [extracellular space] + Sodium [extracellular space] => L-glutamate [cytosol] + Sodium [cytosol]
   Genes: g.461.peg.4035

168. Y+Lat2 Utilized Transport (r1667)
   L-arginine [extracellular space] + Ornithine [cytosol] <=> L-arginine [cytosol] + Ornithine [extracellular space]
   Genes: 234621.6.550.peg

169. Major Facilitator(MFS) TCDB:2.A.1.14.6 (r2137)
   Chloride [extracellular space] <=> Chloride [cytosol]

170. 7-Aminoclonazepam transport, reversible, hypothetical reaction (t7ACZP)
   7-Aminoclonazepam [extracellular space] <=> 7-Aminoclonazepam [cytosol]

171. 7-Amino Nitrozepam transport, reversible, hypothetical reaction (tANZP)
   7-Amino Nitrozepam [extracellular space] <=> 7-Amino Nitrozepam [cytosol]

172. Chloramphenicol transport, reversible, hypothetical reaction (tCAP)
   Chloramphenicol [extracellular space] <=> Chloramphenicol [cytosol]

173. Clonazepam transport, reversible, hypothetical reaction (tCZP)
   Clonazepam [extracellular space] <=> Clonazepam [cytosol]

174. Nitrosochloramphenicol transport, reversible, hypothetical reaction (tNCAP)
   Nitrosochloramphenicol [extracellular space] <=> Nitrosochloramphenicol [cytosol]

175. Nitrazepam transport, reversible, hypothetical reaction (tNZP)
   Nitrazepam, Benzalin, Neozepam [extracellular space] <=> Nitrazepam, Benzalin, Neozepam [cytosol]

176. Copper transport via ABC system (Cuabc), EC 3.6.3.4
   ATP [cytosol] + Cu2+ [extracellular space] + Water [cytosol] => ADP [cytosol] + Cu2+ [cytosol] + proton [cytosol] + hydrogenphosphate [cytosol]
   Genes: g.461.peg.1397

177. Copper export via ATPase (Cut1), EC 3.6.3, 3.6.3.4
   ATP [cytosol] + Cu2+ [cytosol] + Water [cytosol] => ADP [cytosol] + Cu2+ [extracellular space] + proton [cytosol] + hydrogenphosphate [cytosol]
   Genes: g.461.peg.1397

178. magnesium transport via ABC system (MG2abc), EC 3.6.3.2
   ATP [cytosol] + Water [cytosol] + magnesium [extracellular space] => ADP [cytosol] + proton [cytosol] + magnesium [cytosol] + hydrogenphosphate [cytosol]

179. magnesium transport in/out via permease (no H+) (MGt5)
   magnesium [cytosol] <=> magnesium [extracellular space]
   Genes: g.461.peg.4059 or (g.461.peg.5502 or g.461.peg.4668)

180. propionate transport in via proton symport irreversible (PPAt2i)
   proton [extracellular space] + Propionate [extracellular space] => proton [cytosol] + Propionate [cytosol]

181. Propionate transport via proton symport reversible (PPAt2r)
   proton [cytosol] + Propionate [cytosol] <=> proton [extracellular space] + Propionate [extracellular space]

182. D-ribose transport out via ABC system (RIBABCte)
   ATP [cytosol] + Water [cytosol] + D-ribose [cytosol] => ADP [cytosol] + proton [cytosol] + hydrogenphosphate [cytosol] + D-ribose [extracellular space]
   Genes: g.461.peg.5105 and (g.461.peg.6163 or g.461.peg.5935) and unknown gene and g.461.peg.6453

183. D-ribose transport via ABC system (RIBabc), EC 3.6.3.17
   ATP [cytosol] + Water [cytosol] + D-ribose [extracellular space] => ADP [cytosol] + proton [cytosol] + hydrogenphosphate [cytosol] + D-ribose [cytosol]
   Genes: g.461.peg.6453 and g.461.peg.5105 and unknown gene and (g.461.peg.6163 or g.461.peg.5935)